# Biosynthesis of cofactors - Chlamydia trachomatis RC-L2(s)/3
KEGG pathway ctrw01240
Organism: Chlamydia trachomatis RC-L2(s)/3 (Prokaryotes > Bacteria > Chlamydiota > Chlamydia)
Genes are placed on KEGG's reference pathway by orthology. The organism may not use every step.
Class: Pathway map

Heme biosynthesis, plants and bacteria, glutamate => heme (module M00121, complete in this genome):
1. L-Glutamate => L-Glutamyl-tRNA(Glu). tRNA(Glu) + L-Glutamate + ATP <=> L-Glutamyl-tRNA(Glu) + Diphosphate + AMP (R05578, EC 6.1.1.17). Catalysed by glutamyl-tRNA synthetase: gltX (CTRC3_02360).
2. L-Glutamyl-tRNA(Glu) => (S)-4-Amino-5-oxopentanoate. L-Glutamyl-tRNA(Glu) + NADPH + H+ <=> (S)-4-Amino-5-oxopentanoate + tRNA(Glu) + NADP+ (R04109, EC 1.2.1.70). Catalysed by glutamyl-tRNA reductase: hemA (CTRC3_03535).
3. (S)-4-Amino-5-oxopentanoate => 5-Aminolevulinate. 5-Aminolevulinate <=> (S)-4-Amino-5-oxopentanoate (R02272, EC 5.4.3.8). Catalysed by glutamate-1-semialdehyde 2,1-aminomutase: CTRC3_01100.
4. 5-Aminolevulinate => Porphobilinogen. 2 5-Aminolevulinate <=> Porphobilinogen + 2 H2O (R00036, EC 4.2.1.24). Catalysed by porphobilinogen synthase: CTRC3_03370.
5. Porphobilinogen => Hydroxymethylbilane. 4 Porphobilinogen + H2O <=> Hydroxymethylbilane + 4 Ammonia (R00084, EC 2.5.1.61). Catalysed by hydroxymethylbilane synthase: CTRC3_01555.
6. Hydroxymethylbilane => Uroporphyrinogen III. Hydroxymethylbilane <=> Uroporphyrinogen III + H2O (R03165, EC 4.2.1.75). Catalysed by uroporphyrinogen-III synthase: hemD (CTRC3_02295).
7. Uroporphyrinogen III => Coproporphyrinogen III. Uroporphyrinogen III <=> Coproporphyrinogen III + 4 CO2 (R03197, EC 4.1.1.37). Catalysed by uroporphyrinogen decarboxylase: hemE (CTRC3_03995).
8. Coproporphyrinogen III => Protoporphyrinogen IX. Coproporphyrinogen III + 2 S-Adenosyl-L-methionine <=> Protoporphyrinogen IX + 2 CO2 + 2 L-Methionine + 2 5'-Deoxyadenosine (R06895, EC 1.3.98.3). Catalysed by oxygen-independent coproporphyrinogen III oxidase: CTRC3_03990.
9. Protoporphyrinogen IX => Protoporphyrin. Protoporphyrinogen IX + 3 Oxygen <=> Protoporphyrin + 3 Hydrogen peroxide (R03222, EC 1.3.3.4). Catalysed by protoporphyrinogen/coproporphyrinogen III oxidase: CTRC3_03985.
10. Protoporphyrin => Heme. Protoporphyrin + Fe2+ <=> Heme + 2 H+ (R00310, EC 4.98.1.1). Catalysed by protoporphyrin/coproporphyrin ferrochelatase: hemH (CTRC3_02590).

Tetrahydrofolate biosynthesis, mediated by ribA and trpF, GTP => THF (module M00840, complete in this genome):
1. GTP => 2,5-Diamino-6-(5-phospho-D-ribosylamino)pyrimidin-4(3H)-one. GTP + 4 H2O <=> Formate + 2,5-Diamino-6-(5-phospho-D-ribosylamino)pyrimidin-4(3H)-one + 2 Orthophosphate (R00425, EC 3.5.4.25). Catalysed by 3,4-dihydroxy 2-butanone 4-phosphate synthase / GTP cyclohydrolase II: CTRC3_03905.
2. 2,5-Diamino-6-(5-phospho-D-ribosylamino)pyrimidin-4(3H)-one => Dihydroneopterin phosphate. 2,5-Diamino-6-(5-phospho-D-ribosylamino)pyrimidin-4(3H)-one <=> Dihydroneopterin phosphate + H2O (R11072, EC 4.2.1.160). Catalysed by 2,5-diamino-6-(5-phospho-D-ribosylamino)pyrimidin-4(3H)-one isomerase/dehydratase: CTRC3_01715.
3. Dihydroneopterin phosphate => 7,8-Dihydroneopterin. Reaction R04621. No gene is listed for this step.
4. 7,8-Dihydroneopterin => 6-(Hydroxymethyl)-7,8-dihydropterin. 7,8-Dihydroneopterin <=> Glycolaldehyde + 6-(Hydroxymethyl)-7,8-dihydropterin (R03504, EC 4.1.2.25). Catalysed by 7,8-dihydroneopterin aldolase/epimerase/oxygenase: CTRC3_03265.
5. 6-(Hydroxymethyl)-7,8-dihydropterin => 6-Hydroxymethyl-7,8-dihydropterin diphosphate. ATP + 6-(Hydroxymethyl)-7,8-dihydropterin <=> AMP + 6-Hydroxymethyl-7,8-dihydropterin diphosphate (R03503, EC 2.7.6.3). Catalysed by 2-amino-4-hydroxy-6-hydroxymethyldihydropteridine diphosphokinase / dihydropteroate synthase: CTRC3_03260.
6. From the product of step 4: 6-(Hydroxymethyl)-7,8-dihydropterin => Dihydropteroate. 6-(Hydroxymethyl)-7,8-dihydropterin + 4-Aminobenzoate <=> Dihydropteroate + H2O (R03066, EC 2.5.1.15). Catalysed by 2-amino-4-hydroxy-6-hydroxymethyldihydropteridine diphosphokinase / dihydropteroate synthase: CTRC3_03260.
7. From the product of step 5: 6-Hydroxymethyl-7,8-dihydropterin diphosphate => Dihydropteroate. 6-Hydroxymethyl-7,8-dihydropterin diphosphate + 4-Aminobenzoate <=> Diphosphate + Dihydropteroate (R03067, EC 2.5.1.15). Catalysed by 2-amino-4-hydroxy-6-hydroxymethyldihydropteridine diphosphokinase / dihydropteroate synthase: CTRC3_03260.
8. Dihydropteroate => Dihydrofolate. ATP + Dihydropteroate + L-Glutamate <=> ADP + Orthophosphate + Dihydrofolate (R02237, EC 6.3.2.12, 6.3.2.17). Catalysed by dihydrofolate synthase / folylpolyglutamate synthase: CTRC3_03250.
9. Dihydrofolate <=> Tetrahydrofolate. Tetrahydrofolate + NAD+ <=> Dihydrofolate + NADH + H+ (R00936, EC 1.5.1.3). Catalysed by dihydrofolate reductase: CTRC3_03255. Alternatively: Tetrahydrofolate + NADP+ <=> Dihydrofolate + NADPH + H+ (R00939, EC 1.5.1.3). Catalysed by dihydrofolate reductase: CTRC3_03255.

Pyrimidine ribonucleotide biosynthesis, UMP => UDP/UTP,CDP/CTP (module M00052, complete in this genome):
1. UMP <=> UDP. ATP + UMP <=> ADP + UDP (R00158, EC 2.7.4.22). Catalysed by uridylate kinase: pyrH (CTRC3_03620).
2. UDP <=> UTP. ATP + UDP <=> ADP + UTP (R00156, EC 2.7.4.6). Catalysed by nucleoside-diphosphate kinase: ndk (CTRC3_02675).
3. UTP => CTP. ATP + UTP + Ammonia <=> ADP + Orthophosphate + CTP (R00571, EC 6.3.4.2). Catalysed by CTP synthase: pyrG (CTRC3_00965). Alternatively: ATP + UTP + L-Glutamine + H2O <=> ADP + Orthophosphate + CTP + L-Glutamate (R00573, EC 6.3.4.2). Catalysed by CTP synthase: pyrG.
4. CTP <=> CDP. ATP + CDP <=> ADP + CTP (R00570, EC 2.7.4.6). Catalysed by nucleoside-diphosphate kinase: ndk.

Riboflavin biosynthesis, plants and bacteria, GTP => riboflavin/FMN/FAD (module M00125, partly present):
1. GTP => 2,5-Diamino-6-(5-phospho-D-ribosylamino)pyrimidin-4(3H)-one. Reaction R00425 (CTRC3_03905), as in step 1 of module M00840.
2. 2,5-Diamino-6-(5-phospho-D-ribosylamino)pyrimidin-4(3H)-one => 5-Amino-6-(5'-phosphoribosylamino)uracil. 2,5-Diamino-6-(5-phospho-D-ribosylamino)pyrimidin-4(3H)-one + H2O <=> 5-Amino-6-(5'-phosphoribosylamino)uracil + Ammonia (R03459, EC 3.5.4.26). Catalysed by diaminohydroxyphosphoribosylaminopyrimidine deaminase / 5-amino-6-(5-phosphoribosylamino)uracil reductase: CTRC3_03900.
3. 5-Amino-6-(5'-phosphoribosylamino)uracil => 5-Amino-6-(5'-phospho-D-ribitylamino)uracil. 5-Amino-6-(5'-phospho-D-ribitylamino)uracil + NADP+ <=> 5-Amino-6-(5'-phosphoribosylamino)uracil + NADPH + H+ (R03458, EC 1.1.1.193). Catalysed by diaminohydroxyphosphoribosylaminopyrimidine deaminase / 5-amino-6-(5-phosphoribosylamino)uracil reductase: CTRC3_03900.
4. 5-Amino-6-(5'-phospho-D-ribitylamino)uracil => 5-Amino-6-(1-D-ribitylamino)uracil. Reaction R07280. No gene is listed for this step.
5. New starting compound: D-Ribulose 5-phosphate => L-3,4-Dihydroxybutan-2-one 4-phosphate. D-Ribulose 5-phosphate <=> L-3,4-Dihydroxybutan-2-one 4-phosphate + Formate (R07281, EC 4.1.99.12). Catalysed by 3,4-dihydroxy 2-butanone 4-phosphate synthase / GTP cyclohydrolase II: CTRC3_03905.
6. 5-Amino-6-(1-D-ribitylamino)uracil + L-3,4-Dihydroxybutan-2-one 4-phosphate => 6,7-Dimethyl-8-(D-ribityl)lumazine. 5-Amino-6-(1-D-ribitylamino)uracil + L-3,4-Dihydroxybutan-2-one 4-phosphate <=> 6,7-Dimethyl-8-(D-ribityl)lumazine + 2 H2O + Orthophosphate (R04457, EC 2.5.1.78). Catalysed by 6,7-dimethyl-8-ribityllumazine synthase: ribH (CTRC3_03910).
7. 6,7-Dimethyl-8-(D-ribityl)lumazine => Riboflavin. 2 6,7-Dimethyl-8-(D-ribityl)lumazine <=> Riboflavin + 5-Amino-6-(1-D-ribitylamino)uracil (R00066, EC 2.5.1.9). Catalysed by riboflavin synthase: CTRC3_02140.
8. Riboflavin => FMN. ATP + Riboflavin <=> ADP + FMN (R00549, EC 2.7.1.26). Catalysed by riboflavin kinase / FMN adenylyltransferase: CTRC3_00485.
9. FMN => FAD. ATP + FMN <=> Diphosphate + FAD (R00161, EC 2.7.7.2). Catalysed by riboflavin kinase / FMN adenylyltransferase: CTRC3_00485.

Pimeloyl-ACP biosynthesis, BioC-BioH pathway, malonyl-ACP => pimeloyl-ACP (module M00572, partly present):
1. Malonyl-[acyl-carrier protein] => Malonyl-[acp] methyl ester. Reaction R09543. No gene is listed for this step.
2. Malonyl-[acp] methyl ester => 3-Ketoglutaryl-[acp] methyl ester. Malonyl-[acp] methyl ester + Malonyl-[acyl-carrier protein] <=> 3-Ketoglutaryl-[acp] methyl ester + CO2 + Acyl-carrier protein (R10115, EC 2.3.1.179). Catalysed by 3-oxoacyl-[acyl-carrier-protein] synthase II: CTRC3_04120.
3. 3-Ketoglutaryl-[acp] methyl ester => 3-Hydroxyglutaryl-[acp] methyl ester. 3-Ketoglutaryl-[acp] methyl ester + NADPH + H+ <=> 3-Hydroxyglutaryl-[acp] methyl ester + NADP+ (R10116, EC 1.1.1.100). Catalysed by 3-oxoacyl-[acyl-carrier protein] reductase: fabG (CTRC3_01240).
4. 3-Hydroxyglutaryl-[acp] methyl ester => Enoylglutaryl-[acp] methyl ester. 3-Hydroxyglutaryl-[acp] methyl ester <=> Enoylglutaryl-[acp] methyl ester + H2O (R10117, EC 4.2.1.59). Catalysed by 3-hydroxyacyl-[acyl-carrier-protein] dehydratase: fabZ (CTRC3_02835).
5. Enoylglutaryl-[acp] methyl ester => Glutaryl-[acp] methyl ester. Enoylglutaryl-[acp] methyl ester + NADPH + H+ <=> Glutaryl-[acp] methyl ester + NADP+ (R10118, EC 1.3.1.10). Catalysed by enoyl-[acyl-carrier protein] reductase I: CTRC3_00545.
6. Glutaryl-[acp] methyl ester => 3-Ketopimeloyl-[acp] methyl ester. Glutaryl-[acp] methyl ester + Malonyl-[acyl-carrier protein] <=> 3-Ketopimeloyl-[acp] methyl ester + CO2 + Acyl-carrier protein (R10119, EC 2.3.1.179). Catalysed by 3-oxoacyl-[acyl-carrier-protein] synthase II: CTRC3_04120.
7. 3-Ketopimeloyl-[acp] methyl ester => 3-Hydroxypimeloyl-[acp] methyl ester. 3-Ketopimeloyl-[acp] methyl ester + NADPH + H+ <=> 3-Hydroxypimeloyl-[acp] methyl ester + NADP+ (R10120, EC 1.1.1.100). Catalysed by 3-oxoacyl-[acyl-carrier protein] reductase: fabG.
8. 3-Hydroxypimeloyl-[acp] methyl ester => Enoylpimeloyl-[acp] methyl ester. 3-Hydroxypimeloyl-[acp] methyl ester <=> Enoylpimeloyl-[acp] methyl ester + H2O (R10121, EC 4.2.1.59). Catalysed by 3-hydroxyacyl-[acyl-carrier-protein] dehydratase: fabZ.
9. Enoylpimeloyl-[acp] methyl ester => Pimeloyl-[acyl-carrier protein] methyl ester. Enoylpimeloyl-[acp] methyl ester + NADPH + H+ <=> Pimeloyl-[acyl-carrier protein] methyl ester + NADP+ (R10122, EC 1.3.1.10). Catalysed by enoyl-[acyl-carrier protein] reductase I: CTRC3_00545.
10. Pimeloyl-[acyl-carrier protein] methyl ester => Pimeloyl-[acyl-carrier protein]. Reaction R09725. No gene is listed for this step.

Heme biosynthesis, bacteria, glutamyl-tRNA => coproporphyrin III => heme (module M00926, partly present):
1. L-Glutamyl-tRNA(Glu) => (S)-4-Amino-5-oxopentanoate. Reaction R04109 (hemA), as in step 2 of module M00121.
2. (S)-4-Amino-5-oxopentanoate => 5-Aminolevulinate. Reaction R02272 (CTRC3_01100), as in step 3 of module M00121.
3. 5-Aminolevulinate => Porphobilinogen. Reaction R00036 (CTRC3_03370), as in step 4 of module M00121.
4. Porphobilinogen => Hydroxymethylbilane. Reaction R00084 (CTRC3_01555), as in step 5 of module M00121.
5. Hydroxymethylbilane => Uroporphyrinogen III. Reaction R03165 (hemD), as in step 6 of module M00121.
6. Uroporphyrinogen III => Coproporphyrinogen III. Reaction R03197 (hemE), as in step 7 of module M00121.
7. Coproporphyrinogen III => Coproporphyrin III. Coproporphyrinogen III + 3 Oxygen <=> Coproporphyrin III + 3 Hydrogen peroxide (R04178, EC 1.3.3.15). Catalysed by protoporphyrinogen/coproporphyrinogen III oxidase: CTRC3_03985.
8. Coproporphyrin III => Fe-coproporphyrin III. Fe-coproporphyrin III + 2 H+ <=> Coproporphyrin III + Fe2+ (R11329, EC 4.99.1.9). Catalysed by protoporphyrin/coproporphyrin ferrochelatase: hemH.
9. Fe-coproporphyrin III => Heme. Reaction R11522. No gene is listed for this step.

C1-unit interconversion, prokaryotes (module M00140, partly present):
1. Tetrahydrofolate => 5,10-Methylenetetrahydrofolate. 5,10-Methylenetetrahydrofolate + Glycine + H2O <=> Tetrahydrofolate + L-Serine (R00945, EC 2.1.2.1). Catalysed by glycine hydroxymethyltransferase: CTRC3_02285.
2. 5,10-Methylenetetrahydrofolate <=> 5,10-Methenyltetrahydrofolate. 5,10-Methylenetetrahydrofolate + NADP+ <=> 5,10-Methenyltetrahydrofolate + NADPH (R01220, EC 1.5.1.5). Catalysed by methylenetetrahydrofolate dehydrogenase (NADP+) / methenyltetrahydrofolate cyclohydrolase: CTRC3_00415.
3. 5,10-Methenyltetrahydrofolate <=> 10-Formyltetrahydrofolate. 5,10-Methenyltetrahydrofolate + H2O <=> 10-Formyltetrahydrofolate + H+ (R01655, EC 3.5.4.9). Catalysed by methylenetetrahydrofolate dehydrogenase (NADP+) / methenyltetrahydrofolate cyclohydrolase: CTRC3_00415.
4. 10-Formyltetrahydrofolate => Tetrahydrofolate. Reaction R00943. No gene is listed for this step.

Adenine ribonucleotide biosynthesis, IMP => ADP,ATP (module M00049, partly present):
1. IMP => N6-(1,2-Dicarboxyethyl)-AMP. Reaction R01135. No gene is listed for this step.
2. N6-(1,2-Dicarboxyethyl)-AMP => AMP. Reaction R01083. No gene is listed for this step.
3. AMP => ADP. ATP + AMP <=> 2 ADP (R00127, EC 2.7.4.3). Catalysed by adenylate kinase: adk (CTRC3_00680).
4. ADP => ATP. ATP + NDP <=> ADP + Nucleoside triphosphate (R00331, EC 2.7.4.6). Catalysed by nucleoside-diphosphate kinase: ndk.

Lipoic acid biosynthesis, plants and bacteria, octanoyl-ACP => dihydrolipoyl-E2/H (module M00881, partly present):
1. Octanoyl-[acp] => [Lipoyl-carrier protein E2]-N6-octanoyl-L-lysine. Reaction R12427. No gene is listed for this step.
2. [Lipoyl-carrier protein E2]-N6-octanoyl-L-lysine => Enzyme N6-(dihydrolipoyl)lysine. [Lipoyl-carrier protein E2]-N6-octanoyl-L-lysine + [Fe-S] cluster scaffold protein carrying a [4Fe-4S]2+ cluster + 2 S-Adenosyl-L-methionine + 2 Reduced [2Fe-2S] ferredoxin + 8 H+ <=> Enzyme N6-(dihydrolipoyl)lysine + [Fe-S] cluster scaffold protein + 2 Hydrogen sulfide + 4 Fe2+ + 2 L-Methionine + 2 5'-Deoxyadenosine + 2 Oxidized [2Fe-2S] ferredoxin (R12423, EC 2.8.1.8). Catalysed by lipoyl synthase: CTRC3_02965.
3. From the substrate of step 1: Octanoyl-[acp] => [Glycine cleavage system H]-N6-octanoyl-L-lysine. Reaction R12428. No gene is listed for this step.
4. [Glycine cleavage system H]-N6-octanoyl-L-lysine => Dihydrolipoylprotein. [Glycine cleavage system H]-N6-octanoyl-L-lysine + [Fe-S] cluster scaffold protein carrying a [4Fe-4S]2+ cluster + 2 S-Adenosyl-L-methionine + 2 Reduced [2Fe-2S] ferredoxin + 8 H+ <=> Dihydrolipoylprotein + [Fe-S] cluster scaffold protein + 2 Hydrogen sulfide + 4 Fe2+ + 2 L-Methionine + 2 5'-Deoxyadenosine + 2 Oxidized [2Fe-2S] ferredoxin (R12424, EC 2.8.1.8). Catalysed by lipoyl synthase: CTRC3_02965.

Further reactions:
- Demethylmenaquinol => Menaquinol. Demethylmenaquinol + S-Adenosyl-L-methionine <=> Menaquinol + S-Adenosyl-L-homocysteine (R09736, EC 2.1.1.163). Catalysed by demethylmenaquinone methyltransferase / 2-methoxy-6-polyprenyl-1,4-benzoquinol methylase: ubiE (CTRC3_02265).
- 4-Hydroxybenzoate + all-trans-Polyprenyl diphosphate => 4-Hydroxy-3-polyprenylbenzoate. all-trans-Polyprenyl diphosphate + 4-Hydroxybenzoate <=> 4-Hydroxy-3-polyprenylbenzoate + Diphosphate (R05000, EC 2.5.1.39). Catalysed by 4-hydroxybenzoate polyprenyltransferase: ubiA (CTRC3_01145).
- 4-Hydroxy-3-polyprenylbenzoate => 2-Polyprenylphenol. 2-Polyprenylphenol + CO2 <=> 4-Hydroxy-3-polyprenylbenzoate (R04985, EC 4.1.1.98). Catalysed by flavin prenyltransferase: CTRC3_01150.
- 2-Methoxy-6-all-trans-polyprenyl-1,4-benzoquinol => 5-Methoxy-2-methyl-3-(all-trans-polyprenyl)benzene-1,4-diol. S-Adenosyl-L-methionine + 2-Methoxy-6-all-trans-polyprenyl-1,4-benzoquinol <=> S-Adenosyl-L-homocysteine + 5-Methoxy-2-methyl-3-(all-trans-polyprenyl)benzene-1,4-diol (R09737, EC 2.1.1.201). Catalysed by demethylmenaquinone methyltransferase / 2-methoxy-6-polyprenyl-1,4-benzoquinol methylase: ubiE.
- Pimeloyl-[acyl-carrier protein] => 8-Amino-7-oxononanoate. Pimeloyl-[acyl-carrier protein] + L-Alanine <=> 8-Amino-7-oxononanoate + Acyl-carrier protein + CO2 (R10124, EC 2.3.1.47). Catalysed by 8-amino-7-oxononanoate synthase: CTRC3_04160.
- Pimeloyl-CoA => 8-Amino-7-oxononanoate. Pimeloyl-CoA + L-Alanine <=> 8-Amino-7-oxononanoate + CoA + CO2 (R03210, EC 2.3.1.47). Catalysed by 8-amino-7-oxononanoate synthase: CTRC3_04160.
- 3-[(1-Carboxyvinyl)oxy]benzoate => 6-Amino-6-deoxyfutalosine. S-Adenosyl-L-methionine + 3-[(1-Carboxyvinyl)oxy]benzoate + H2O <=> 6-Amino-6-deoxyfutalosine + L-Methionine + HCO3- (R10667, EC 2.5.1.120). Catalysed by aminodeoxyfutalosine synthase: CTRC3_02255.
- Dehypoxanthine futalosine => Cyclic dehypoxanthine futalosine. Dehypoxanthine futalosine + S-Adenosyl-L-methionine <=> Cyclic dehypoxanthine futalosine + 5'-Deoxyadenosine + L-Methionine (R08588, EC 1.21.98.1). Catalysed by cyclic dehypoxanthinyl futalosine synthase: CTRC3_04105.
- Dephospho-CoA => CoA. ATP + Dephospho-CoA <=> ADP + CoA (R00130, EC 2.7.1.24). Catalysed by dephospho-CoA kinase: coaE (CTRC3_02625).
- Dihydrofolate <=> Folate. Dihydrofolate + NAD+ <=> Folate + NADH + H+ (R02235, EC 1.5.1.3). Catalysed by dihydrofolate reductase: CTRC3_03255.
- Folate => Tetrahydrofolate. Tetrahydrofolate + 2 NAD+ <=> Folate + 2 NADH + 2 H+ (R00937, EC 1.5.1.3). Catalysed by dihydrofolate reductase: CTRC3_03255.
- Tetrahydrofolate <=> THF-L-glutamate. ATP + Tetrahydrofolate + L-Glutamate <=> ADP + Orthophosphate + THF-L-glutamate (R00942, EC 6.3.2.17). Catalysed by dihydrofolate synthase / folylpolyglutamate synthase: CTRC3_03250.
- Folate => Tetrahydrofolate. Tetrahydrofolate + 2 NADP+ <=> Folate + 2 NADPH + 2 H+ (R00940, EC 1.5.1.3). Catalysed by dihydrofolate reductase: CTRC3_03255.
- Dihydrofolate <=> Folate. Dihydrofolate + NADP+ <=> Folate + NADPH + H+ (R02236, EC 1.5.1.3). Catalysed by dihydrofolate reductase: CTRC3_03255.
- Enzyme N6-(dihydrolipoyl)lysine <=> Enzyme N6-(lipoyl)lysine. Enzyme N6-(dihydrolipoyl)lysine + NAD+ <=> Enzyme N6-(lipoyl)lysine + NADH + H+ (R07618, EC 1.8.1.4). Catalysed by dihydrolipoyl dehydrogenase: CTRC3_02960.
- L-Cysteine => [Enzyme]-S-sulfanylcysteine. [Enzyme]-cysteine + L-Cysteine <=> [Enzyme]-S-sulfanylcysteine + L-Alanine (R07460, EC 2.8.1.7). Catalysed by cysteine desulfurase: CTRC3_01345, CTRC3_03850.
- Octanoic acid => [Lipoyl-carrier protein E2]-N6-octanoyl-L-lysine. ATP + Octanoic acid + Lipoyl-carrier protein E2 <=> [Lipoyl-carrier protein E2]-N6-octanoyl-L-lysine + AMP + Diphosphate (R12429, EC 6.3.1.20). Catalysed by lipoate---protein ligase: CTRC3_01485, CTRC3_02670.
- 7,8-Dihydrobiopterin => Tetrahydrobiopterin. Tetrahydrobiopterin + NADP+ <=> 7,8-Dihydrobiopterin + NADPH + H+ (R11765, EC 1.5.1.3). Catalysed by dihydrofolate reductase: CTRC3_03255.
- THF-polyglutamate <=> THF-polyglutamate. ATP + THF-polyglutamate(n) + L-Glutamate <=> ADP + Orthophosphate + THF-polyglutamate(n+1) (R04241, EC 6.3.2.17). Catalysed by dihydrofolate synthase / folylpolyglutamate synthase: CTRC3_03250.

Modules complete in this genome:
- Pyrimidine ribonucleotide biosynthesis, UMP => UDP/UTP,CDP/CTP (M00052)
- Heme biosynthesis, plants and bacteria, glutamate => heme (M00121)
- Tetrahydrofolate biosynthesis, mediated by ribA and trpF, GTP => THF (M00840)
